Terpenoid backbone biosynthesis in Nocardioides sp. (strain BAA-499 / JS614)
Subsystem of Path2Models BMID000000141618, a genome-scale metabolic model of Nocardioides sp. (strain BAA-499 / JS614). It holds 19 reactions and 29 genes.
The model assigns no subsystems; reactions are grouped by the KEGG pathway of their KEGG reaction, so a group may be only a fragment of its pathway. Arrows are two-way because the pipeline did not curate directions.

1. Acetyl-CoA:acetyl-CoA C-acetyltransferase, EC 2.3.1.16, 2.3.1.9
   CoA + acetoacetyl-CoA(4-) <-> 2 acetyl-CoA(4-)  (intracellular)
   Genes: Noca_1371 or Noca_1797 or Noca_1828 or Noca_2734 or Noca_2740 or Noca_2764 or Noca_2847 or Noca_4142 or Noca_4563

2. 1-Deoxy-D-xylulose-5-phosphate pyruvate-lyase (carboxylating), EC 2.2.1.7
   H(+) + pyruvate + D-glyceraldehyde 3-phosphate <-> CO(2) + 1-deoxy-D-xylulose 5-phosphate(2-)  (intracellular)
   Genes: Noca_2859 or MetaCyc_GH4V_2903_MONOMER

3. 1-Deoxy-D-xylulose-5-phosphate isomeroreductase, EC 1.1.1.267
   H(+) + NADPH + 1-deoxy-D-xylulose 5-phosphate(2-) <-> 2-C-methyl-D-erythritol 4-phosphate(2-) + NADP(+)  (intracellular)
   Genes: Noca_3204 or MetaCyc_GH4V_3249_MONOMER

4. CTP: 2-C-Methyl-D-erythritol 4-phosphate cytidylyltransferase, EC 2.7.7.60
   H(+) + diphosphate(3-) + 4-CDP-2-C-methyl-D-erythritol(2-) <-> H(+) + 2-C-methyl-D-erythritol 4-phosphate(2-) + CTP(3-)  (intracellular)
   Genes: Noca_4038 or MetaCyc_GH4V_4074_MONOMER

5. dimethyallyl diphosphate:NADP+ oxidoreductase, EC 1.17.1.2
   Dimethylallyl diphosphate + H2O + NADP(+) <-> H(+) + NADPH + 1-hydroxy-2-methyl-2-(E)-butenyl 4-diphosphate  (intracellular)
   Genes: Noca_1075 or MetaCyc_GH4V_1094_MONOMER

6. (E)-4-hydroxy-3-methylbut-2-en-1-yl-diphosphate:oxidized ferredoxin oxidoreductase (hydrating), EC 1.17.7.1
   H(+) + 2-C-methyl-D-erythritol 2,4-cyclic diphosphate(2-) + 2 reduced ferredoxin <-> 2 oxidized ferredoxin + H2O + 1-hydroxy-2-methyl-2-(E)-butenyl 4-diphosphate  (intracellular)
   Genes: Noca_3202 or MetaCyc_GH4V_3247_MONOMER

7. R08210, EC 1.17.1.2
   Dimethylallyl diphosphate + H2O + NAD(+) <-> H(+) + NADH(2-) + 1-hydroxy-2-methyl-2-(E)-butenyl 4-diphosphate  (intracellular)
   Genes: Noca_1075

8. isopentenyl-diphosphate:NAD(P)+ oxidoreductase, EC 1.17.1.2
   H2O + NADP(+) + Isopentenyl diphosphate <-> H(+) + NADPH + 1-hydroxy-2-methyl-2-(E)-butenyl 4-diphosphate  (intracellular)
   Genes: Noca_1075 or MetaCyc_GH4V_1094_MONOMER

9. isopentenyl-diphosphate:NAD+ oxidoreductase, EC 1.17.1.2
   H2O + NAD(+) + Isopentenyl diphosphate <-> H(+) + NADH(2-) + 1-hydroxy-2-methyl-2-(E)-butenyl 4-diphosphate  (intracellular)
   Genes: Noca_1075

10. 2-trans,6-trans-farnesol:NADP+ 1-oxidoreductase, EC 1.1.1.216
   H(+) + (2E,6E)-farnesal + NADPH <-> (2E,6E)-farnesol + NADP(+)  (intracellular)

11. ATP:4-(Cytidine 5'-diphospho)-2-C-methyl-D-erythritol 2-phosphotransferase, EC 2.7.1.148
   H(+) + 4-CDP-2-C-methyl-D-erythritol 2-phosphate + ADP <-> 4-CDP-2-C-methyl-D-erythritol(2-) + ATP  (intracellular)
   Genes: Noca_3855 or MetaCyc_GH4V_3904_MONOMER

12. 2-Phospho-4-(cytidine 5'-diphospho)-2-C-methyl-D-erythritol CMP-lyase (cyclizing), EC 4.6.1.12
   4-CDP-2-C-methyl-D-erythritol 2-phosphate <-> 2-C-methyl-D-erythritol 2,4-cyclic diphosphate(2-) + CMP  (intracellular)
   Genes: Noca_4024 or MetaCyc_GH4V_4074_MONOMER

13. Isopentenyl-diphosphate delta3-delta2-isomerase, EC 5.3.3.2
   Dimethylallyl diphosphate <-> Isopentenyl diphosphate  (intracellular)

14. GPPSYN-RXN, EC 2.5.1.1, 2.5.1.10, 2.5.1.29
   Dimethylallyl diphosphate + Isopentenyl diphosphate <-> Geranyl diphosphate + diphosphate(3-)  (intracellular)
   Genes: Noca_3084

15. Z-farnesyl diphosphate synthase, EC 2.5.1.68
   3 H(+) + Geranyl diphosphate + Isopentenyl diphosphate <-> diphosphate(3-) + (2Z,6E)-Farnesyl diphosphate  (intracellular)
   Genes: Noca_1056

16. Geranyl-diphosphate:isopentenyl-diphosphate geranyltrans-transferase, EC 2.5.1.1, 2.5.1.10, 2.5.1.29
   Geranyl diphosphate + Isopentenyl diphosphate <-> diphosphate(3-) + Farnesyl diphosphate  (intracellular)
   Genes: Noca_3084

17. (2E,6E)-farnesyl-diphosphate:isopentenyl-diphosphate cistransferase (adding 8 isopentenyl units), EC 2.5.1.31
   Farnesyl diphosphate + 8 Isopentenyl diphosphate <-> 8 diphosphate(3-) + Undecaprenyl diphosphate  (intracellular)
   Genes: Noca_1932 or MetaCyc_GH4V_1075_MONOMER or MetaCyc_GH4V_1960_MONOMER

18. trans,trans-Farnesyl-diphosphate:isopentenyl-diphosphate farnesyltranstransferase, EC 2.5.1.29
   Farnesyl diphosphate + Isopentenyl diphosphate <-> diphosphate(3-) + Geranylgeranyl diphosphate  (intracellular)
   Genes: Noca_3084

19. (2E,6E)-farnesyl-diphosphate:isopentenyl-diphosphate farnesyltranstransferase (adding 4 isopentenyl units), EC 2.5.1.30
   Farnesyl diphosphate + 4 Isopentenyl diphosphate <-> 4 diphosphate(3-) + all-trans-Heptaprenyl diphosphate  (intracellular)
   Genes: Noca_0534 or MetaCyc_GH4V_545_MONOMER

Genes: Noca_1371, Noca_1797, Noca_1828, Noca_2734, Noca_2740, Noca_2764, Noca_2847, Noca_4142, Noca_4563, Noca_2859, MetaCyc_GH4V_2903_MONOMER, Noca_3204, MetaCyc_GH4V_3249_MONOMER, Noca_4038, MetaCyc_GH4V_4074_MONOMER, Noca_3855, MetaCyc_GH4V_3904_MONOMER, Noca_4024, Noca_3202, MetaCyc_GH4V_3247_MONOMER, Noca_1075, MetaCyc_GH4V_1094_MONOMER, Noca_3084, Noca_1056, Noca_1932, MetaCyc_GH4V_1075_MONOMER, MetaCyc_GH4V_1960_MONOMER, Noca_0534, MetaCyc_GH4V_545_MONOMER